Pyrimidine synthesis in Gemella sanguinis M325
Subsystem of AGORA2 Gemella sanguinis M325, a genome-scale metabolic model of Gemella sanguinis M325, version 2.01. It holds 22 reactions and 16 genes.
Reactions are grouped by the subsystem they have in other AGORA2 strains.

reaction | equation | compartment | EC | gene rule | PMID
CBPS: Carbamoyl-Phosphate Synthase (Glutamine-Hydrolysing) | 2 ATP + L-glutamine + Water + Bicarbonate → 2 ADP + Carbamoyl phosphate + L-glutamate + 2 proton + hydrogenphosphate | cytoplasm | 6.3.5.5 | 562983.3.1096_1.peg or 562983.3.1097_4.peg | -
ASPCT: aspartate carbamoyltransferase | L-aspartate + Carbamoyl phosphate → N-Carbamoyl-L-aspartate + proton + hydrogenphosphate | cytoplasm | 2.1.3.2 | 562983.3.1099_5.peg | -
DHORTS: Dihydroorotase | (S)-dihydroorotate + Water ⇌ N-Carbamoyl-L-aspartate + proton | cytoplasm | 3.5.2.3 | 562983.3.1098_6.peg | -
CTPS2: CTP Synthase (Glutamine) | ATP + L-glutamine + Water + UTP → ADP + CTP + L-glutamate + 2 proton + hydrogenphosphate | cytoplasm | 6.3.4.2 | 562983.3.1414_19.peg | -
DHORDfum: Fumarate dependent DHORD | (S)-dihydroorotate + Fumarate → Orotate + Succinate | cytoplasm | 1.3.98.1 | 562983.3.1041_9.peg or 562983.3.1093_9.peg or 562983.3.1094_8.peg | -
OROTPT: Orotidine-5-phosphate pyrophosphate phosphoribosyltransferase | Orotate + 5-Phospho-alpha-D-ribose 1-diphosphate → Orotidine 5-phosphate + Diphosphate | cytoplasm | 2.4.2.10 | 562983.3.1091_13.peg | -
OMPDC: Orotidine-5-Phosphate Decarboxylase | proton + Orotidine 5-phosphate → Carbon dioxide + UMP | cytoplasm | 4.1.1.23 | 562983.3.1092_14.peg | -
URIK1: Uridine Kinase (ATP:Uridine) | ATP + Uridine → ADP + proton + UMP | cytoplasm | 2.7.1.213, 2.7.1.48 | g.2335.peg.531 | -
URIK10: cytidine kinase (dCTP:Cytidine) | Cytidine + dCTP → CMP + dCDP + proton | cytoplasm | 2.7.1.48 | g.2335.peg.531 | -
URIK11: cytidine kinase (dUTP:Cytidine) | Cytidine + dUTP → CMP + dUDP + proton | cytoplasm | 2.7.1.48 | g.2335.peg.531 | -
URIK12: cytidine kinase (dATP:Cytidine) | Cytidine + dATP → CMP + dADP + proton | cytoplasm | 2.7.1.48 | g.2335.peg.531 | -
URIK13: cytidine kinase (dGTP:Cytidine) | Cytidine + dGTP → CMP + dGDP + proton | cytoplasm | 2.7.1.48 | g.2335.peg.531 | -
URIK14: cytidine kinase (dTTP:Cytidine) | Cytidine + dTTP → CMP + dTDP + proton | cytoplasm | 2.7.1.48 | g.2335.peg.531 | -
URIK2: uridine kinase (GTP:Uridine) | GTP + Uridine → GDP + proton + UMP | cytoplasm | 2.7.1.48 | g.2335.peg.531 | -
URIK3: uridine kinase (ITP:Uridine) | ITP(3-) + Uridine → proton + IDP(3-) + UMP | cytoplasm | 2.7.1.48 | g.2335.peg.531 | -
URIK4: uridine kinase (UTP:Uridine) | Uridine + UTP → proton + UDP + UMP | cytoplasm | 2.7.1.48 | g.2335.peg.531 | -
URIK5: uridine kinase (dCTP:Uridine) | dCTP + Uridine → dCDP + proton + UMP | cytoplasm | 2.7.1.48 | g.2335.peg.531 | -
URIK6: uridine kinase (dUTP:Uridine) | dUTP + Uridine → dUDP + proton + UMP | cytoplasm | 2.7.1.48 | g.2335.peg.531 | -
URIK7: uridine kinase (dATP:Uridine) | dATP + Uridine → dADP + proton + UMP | cytoplasm | 2.7.1.48 | g.2335.peg.531 | -
URIK8: uridine kinase (dGTP:Uridine) | dGTP + Uridine → dGDP + proton + UMP | cytoplasm | 2.7.1.48 | g.2335.peg.531 | -
URIK9: uridine kinase (dTTP:Uridine) | dTTP + Uridine → dTDP + proton + UMP | cytoplasm | 2.7.1.48 | g.2335.peg.531 | -
YUMPS: yUMP synthetase | alpha-D-Ribose 5-phosphate + uracil ⇌ Water + Pseudouridine 5-phosphate | cytoplasm | 4.2.1.70 | (g.2335.peg.1182 and g.2335.peg.1296) or ((g.2335.peg.1424 or g.2335.peg.1098) and g.2335.peg.1244) | -

Genes: 562983.3.1099_5.peg, 562983.3.1096_1.peg, 562983.3.1097_4.peg, 562983.3.1414_19.peg, 562983.3.1041_9.peg, 562983.3.1093_9.peg, 562983.3.1094_8.peg, 562983.3.1098_6.peg, 562983.3.1092_14.peg, 562983.3.1091_13.peg, g.2335.peg.531, g.2335.peg.1182, g.2335.peg.1296, g.2335.peg.1424, g.2335.peg.1098, g.2335.peg.1244